One subsystem of GCA_001077535.2 (dienerlab/2026_strain_course), a genome-scale metabolic model of an organism or community that the file does not name: 3 reactions and 2 genes.

reaction | equation | compartment | EC | gene rule | PMID
lactoyl-CoA:propanoate CoA-transferase | Propionate + Lactoyl-CoA ⇌ H+ + L-Lactate + Propionyl-CoA | cytosol | 2.8.3.1, 2.8.3.8 | CP011968_1_2637 and CP011968_1_2638 | -
Acetyl-CoA:propanoate CoA-transferase | Acetyl-CoA + Propionate ⇌ Acetate + Propionyl-CoA | cytosol | 2.8.3.1, 2.8.3.8 | CP011968_1_2637 and CP011968_1_2638 | -
rxn03798 | Acetate + Lactoyl-CoA ⇌ H+ + L-Lactate + Acetyl-CoA | cytosol | 2.8.3.1, 2.8.3.8 | CP011968_1_2637 and CP011968_1_2638 | -

Subsystem: 1,2-propanediol biosynthesis from lactate (engineered)